A KEGG organism pathway
Organism: Arthrobacter sp. Rue61a (Prokaryotes > Bacteria > Actinomycetota > Arthrobacter)
The steps and any description are KEGG's general ones. This genome's genes are matched to them by orthology.

## Reactions
  epsilon-Caprolactone => 6-Hydroxyhexanoic acid. epsilon-Caprolactone + H2O <=> 6-Hydroxyhexanoic acid (R03751, EC 3.1.1.17). Catalysed by gluconolactonase: gnl (ARUE_c05350).
  Adipate semialdehyde => Adipate. Adipate semialdehyde + NADP+ + H2O <=> Adipate + NADPH + H+ (R05099, EC 1.2.1.4). Catalysed by NADP-dependent aldehyde dehydrogenase: aldH (ARUE_c34530).
  5-Carboxy-2-pentenoyl-CoA => (3S)-3-Hydroxyadipyl-CoA. 5-Carboxy-2-pentenoyl-CoA + H2O <=> (3S)-3-Hydroxyadipyl-CoA (R06942, EC 4.2.1.17). Catalysed by enoyl-CoA hydratase: echA (ARUE_c04720).
  N-(6-Aminohexanoyl)-6-aminohexanoate => 6-Aminohexanoate. N-(6-Aminohexanoyl)-6-aminohexanoate + H2O <=> 2 6-Aminohexanoate (R00059, EC 3.5.1.46). Catalysed by 6-aminohexanoate-oligomer exohydrolase: nylB (ARUE_c40930).
  [N-(6-Aminohexanoyl)]n <=> N-(6-Aminohexanoyl)-6-aminohexanoate (R10979, EC 3.5.1.46). Catalysed by 6-aminohexanoate-oligomer exohydrolase: nylB.

This pathway is Caprolactam degradation - Arthrobacter sp. Rue61a.
KEGG pathway arr00930
Class: Metabolism > Xenobiotics biodegradation and metabolism
